v1 (niazchebuet/mazie_CH): Biomass and maintenance functions
Organism: an organism or community that the file does not name
4 reactions and 5 genes.
The model file names no subsystems; reactions are grouped by the subsystem or pathway that their identifiers have in BiGG, VMH, KEGG or MetaCyc, so a group may be only a fragment of its pathway.

1. Inorganic diphosphatase, EC 3.6.1.1
   H2O + Pyrophosphate => 2 Orthophosphate  (cytoplasm)
   Genes: 179040

2. Plasma membrane ATPase 1, EC 3.6.3.6
   ATP [cytoplasm] + 4 Intracellular protons [cytoplasm] + H2O [cytoplasm] => ADP [cytoplasm] + 4 Proton (extracellular) [extracellular] + Orthophosphate [cytoplasm]
   Genes: 209078 or 411605

3. Inorganic diphosphatase, EC 3.6.1.1
   Water (mitochondrial) + Pyrophosphate (mitochondrial) => 2 Orthophosphate (mitochondrial)  (mitochondria)
   Genes: 179040

4. F1F0-ATPase complex, EC 3.6.3.14
   ADP (mitochondrial) [mitochondria] + 4 Proton (energy metabolism) [cytoplasm] + Orthophosphate (mitochondrial) [mitochondria] => ATP (mitochondrial) [mitochondria] + Water (mitochondrial) [mitochondria] + 4 Proton (mitochondrial) (energy metabolism) [mitochondria]
   Genes: 328523 or 401413